AGORA2 Lactobacillus brevis DSM 20054: genome-scale metabolic model of Lactobacillus brevis DSM 20054 (version 2.01)
AGORA2 reconstructs the metabolism of human-associated microbes: drafts from KBase/ModelSEED refined with the DEMETER pipeline (Heinken et al. 2023, PMID 36658342).

The model has 1060 reactions, 1006 metabolites and 606 genes. Metabolites by compartment: cytoplasm 874, extracellular 132.
Reactions are grouped by the subsystem they have in other AGORA2 strains.

Subsystems (reactions, genes):
- Exchange/demand reaction: 145, 109
- Transport, extracellular: 137, 105
- Glycerophospholipid metabolism: 103, 17
- Fatty acid synthesis: 91, 11
- Cell wall biosynthesis: 70, 40
- Nucleotide interconversion: 64, 41
- Glycolysis/gluconeogenesis: 32, 28
- Pentose phosphate pathway: 21, 25
- Pyruvate metabolism: 18, 30
- Peptide metabolism: 18, 3
- Pyrimidine synthesis: 18, 6
- Ubiquinone and other terpenoid-quinone biosynthesis: 17, 4
- Pyrimidine catabolism: 16, 12
- Folate metabolism: 16, 7
- NAD metabolism: 14, 12
- Pentose and glucuronate interconversions: 13, 19
- Fatty acid oxidation: 13, 7
- Vitamin B12 metabolism: 12, 3
- Aminosugar metabolism: 11, 10
- Starch and sucrose metabolism: 11, 12
- Phenylalanine metabolism: 11, 3
- Purine catabolism: 10, 11
- Vitamin B2 metabolism: 10, 8
- CoA synthesis: 9, 6
- Butanoate metabolism: 8, 8
- Arginine and proline metabolism: 8, 8
- Glycine, serine, alanine, and threonine metabolism: 8, 12
- Respiration: 8, 11
- Urea cycle: 7, 7
- Methionine and cysteine metabolism: 7, 10
- Alanine and aspartate metabolism: 7, 10
- Terpenoid backbone biosynthesis: 7, 4
- Citric acid cycle: 6, 5
- Fructose and mannose metabolism: 6, 6
- Heme synthesis: 6, 0
- Galactose metabolism: 6, 7
- Glutamate metabolism: 6, 9
- Thiamine metabolism: 6, 6
- Valine, leucine, and isoleucine metabolism: 5, 6
- Lysine metabolism: 5, 1
- Squalene and cholesterol synthesis: 5, 5
- Glyoxylate and dicarboxylate metabolism: 5, 4
- Vitamin B6 metabolism: 5, 2
- Nucleotide salvage pathway: 4, 4
- Glutathione metabolism: 4, 5
- Cholesterol metabolism: 4, 3
- Propanoate metabolism: 3, 6
- Bile acid metabolism: 3, 0
- Beta-alanine metabolism: 3, 1
- Purine synthesis: 3, 2
- Biotin metabolism: 3, 3
- Plant polysaccharide degradation: 3, 1
- tRNA Charging: 3, 3
- Inositol phosphate metabolism: 3, 1
- Methane metabolism: 2, 2
- Tryptophan metabolism: 2, 2
- Nucleotide sugar metabolism: 2, 3
- Histone phosphorylation: 2, 4
- Benzoate degradation: 1, 2
- Tetrahydrobiopterin metabolism: 1, 0
- Miscellaneous: 1, 1
- Biosynthesis of siderophore group nonribosomal peptides: 1, 1
- Histidine metabolism: 1, 1
- Oxidative phosphorylation: 1, 1
- Lipoate metabolism: 1, 3
- Bile acid synthesis: 1, 0
- Lipopolysaccharide biosynthesis: 1, 1
- Others: 1, 1
- Sulfur metabolism: 1, 2
- Tyrosine metabolism: 1, 2
- ROS detoxification: 1, 1
- Unassigned: 1, 2
- Reactions with no subsystem: 1, 0